One subsystem of AGORA2 Lachnoanaerobaculum saburreum DSM 3986, a genome-scale metabolic model of Lachnoanaerobaculum saburreum DSM 3986, version 2.01: 14 reactions and 9 genes.
Reactions are grouped by the subsystem they have in other AGORA2 strains.

1. 1-deoxy-D-xylulose 5-phosphate synthase, EC 4.1.3.37
   Glyceraldehyde 3-phosphate + H+ + Pyruvate -> CO2 + 1-deoxy-D-xylulose 5-phosphate  (cytoplasm)
   Genes: HMPREF0381_RS09860

2. 1-deoxy-D-xylulose reductoisomerase, reversible, EC 1.1.1.267
   1-deoxy-D-xylulose 5-phosphate + H+ + NADPH <-> 2-C-methyl-D-erythritol 4-phosphate + NADP+  (cytoplasm)
   Genes: HMPREF0381_RS07810

3. 2-C-methyl-D-erythritol 4-phosphate cytidylyltransferase, EC 2.7.7.60
   2-C-methyl-D-erythritol 4-phosphate + CTP + H+ -> 4-(cytidine 5-diphospho)-2-C-methyl-D-erythritol + Diphosphate  (cytoplasm)
   Genes: HMPREF0381_RS05780

4. 4-(cytidine 5-diphospho)-2-C-methyl-D-erythritol kinase, EC 2.7.1.148
   4-(cytidine 5-diphospho)-2-C-methyl-D-erythritol + ATP -> 2-phospho-4-(cytidine 5-diphospho)-2-C-methyl-D-erythritol + ADP + H+  (cytoplasm)
   Genes: HMPREF0381_RS13570

5. 2-C-methyl-D-erythritol 2,4-cyclodiphosphate synthase, EC 4.6.1.12
   2-phospho-4-(cytidine 5-diphospho)-2-C-methyl-D-erythritol -> 2-C-methyl-D-erythritol 2,4-cyclodiphosphate + CMP  (cytoplasm)
   Genes: HMPREF0381_RS11345

6. 2C-methyl-D-erythritol 2,4 cyclodiphosphate dehydratase, EC 1.17.7.1
   2-C-methyl-D-erythritol 2,4-cyclodiphosphate + NADH -> 1-hydroxy-2-methyl-2-(E)-butenyl 4-diphosphate + H2O + NAD+  (cytoplasm)
   Genes: HMPREF0381_RS07820

7. 1-hydroxy-2-methyl-2-(E)-butenyl 4-diphosphate reductase (dmpp), EC 1.17.1.2
   1-hydroxy-2-methyl-2-(E)-butenyl 4-diphosphate + H+ + NADH -> Dimethylallyl diphosphate + H2O + NAD+  (cytoplasm)
   Genes: HMPREF0381_RS09780 or HMPREF0381_RS09775

8. 4-hydroxy-3-methylbut-2-enyl diphosphate reductase (NADP), reversible, EC 1.17.1.2
   1-hydroxy-2-methyl-2-(E)-butenyl 4-diphosphate + H+ + NADPH <-> Dimethylallyl diphosphate + H2O + NADP+  (cytoplasm)
   Genes: HMPREF0381_RS09780 or HMPREF0381_RS09775

9. 1-hydroxy-2-methyl-2-(E)-butenyl 4-diphosphate reductase (ipdp), EC 1.17.1.2
   1-hydroxy-2-methyl-2-(E)-butenyl 4-diphosphate + H+ + NADH -> H2O + Isopentenyl diphosphate + NAD+  (cytoplasm)
   Genes: HMPREF0381_RS09780 or HMPREF0381_RS09775

10. geranylgeranyltranstransferase, EC 2.5.1.81
   2-trans,6-trans,10-trans-geranylgeranyl diphosphate(3-) + Isopentenyl diphosphate -> all-trans-Pentaprenyl diphosphate + Diphosphate  (cytoplasm)
   Genes: HMPREF0381_RS08055

11. trans-pentaprenyltranstransferase, EC 2.5.1.90
   Isopentenyl diphosphate + all-trans-Pentaprenyl diphosphate -> all-trans-Hexaprenyl diphosphate + Diphosphate  (cytoplasm)
   Genes: HMPREF0381_RS08055

12. trans-hexaprenyltranstransferase, EC 2.5.1.30
   all-trans-Hexaprenyl diphosphate + Isopentenyl diphosphate -> all-trans-Heptaprenyl diphosphate + Diphosphate  (cytoplasm)
   Genes: HMPREF0381_RS08055 and unknown gene

13. all-trans-Heptaprenyltransferase, EC 2.5.1.90
   all-trans-Heptaprenyl diphosphate + Isopentenyl diphosphate -> all-trans-Octaprenyl diphosphate + Diphosphate  (cytoplasm)

14. isopentenyl-diphosphateNAD(P)+ oxidoreductase, EC 1.17.1.2
   1-hydroxy-2-methyl-2-(E)-butenyl 4-diphosphate + H+ + NADPH -> H2O + Isopentenyl diphosphate + NADP+  (cytoplasm)
   Genes: HMPREF0381_RS09780 or HMPREF0381_RS09775

Subsystem: Terpenoid backbone biosynthesis